EMBL GEMs Fusobacterium nucleatum subsp animalis 7 1: Glycolysis / Gluconeogenesis
Organism: Fusobacterium nucleatum subsp animalis 7 1
18 reactions and 22 genes.
The model file names no subsystems; reactions are grouped by the subsystem or pathway that their identifiers have in BiGG, VMH, KEGG or MetaCyc, so a group may be only a fragment of its pathway.

reaction | equation | compartment | EC | gene rule | PMID
Enolase | D-Glycerate 2-phosphate ⇌ H2O + Phosphoenolpyruvate | cytosol | 4.2.1.11 | WP_005910167.1 | -
Pyruvate kinase | ADP + H+ + Phosphoenolpyruvate → ATP + Pyruvate | cytosol | 2.7.1.40 | WP_008701685.1 | -
L-lactate dehydrogenase | L-Lactate + Nicotinamide adenine dinucleotide ⇌ H+ + Nicotinamide adenine dinucleotide - reduced + Pyruvate | cytosol | 1.1.1.27 | WP_008700898.1 | -
Hexokinase (D-glucose:ATP) | ATP + D-Glucose → ADP + D-Glucose 6-phosphate + H+ | cytosol | 2.7.1.2 | WP_005905155.1 | -
Glucose-6-phosphate isomerase | D-Glucose 6-phosphate ⇌ D-Fructose 6-phosphate | cytosol | 5.3.1.9 | WP_008702557.1 | -
Phosphofructokinase | ATP + D-Fructose 6-phosphate → ADP + D-Fructose 1,6-bisphosphate + H+ | cytosol | 2.7.1.11 | WP_005905235.1 | -
Fructose-bisphosphate aldolase | D-Fructose 1,6-bisphosphate ⇌ Dihydroxyacetone phosphate + Glyceraldehyde 3-phosphate | cytosol | 4.1.2.13 | WP_008699931.1 | -
Triose-phosphate isomerase | Dihydroxyacetone phosphate ⇌ Glyceraldehyde 3-phosphate | cytosol | 5.3.1.1 | WP_008701560.1 | -
Glyceraldehyde-3-phosphate dehydrogenase | Glyceraldehyde 3-phosphate + Nicotinamide adenine dinucleotide + Phosphate ⇌ 3-Phospho-D-glyceroyl phosphate + H+ + Nicotinamide adenine dinucleotide - reduced | cytosol | 1.2.1.59 | WP_008700718.1 | -
Phosphoglycerate kinase | 3-Phospho-D-glycerate + ATP ⇌ 3-Phospho-D-glyceroyl phosphate + ADP | cytosol | 2.7.2.3 | WP_008700720.1 or WP_008701560.1 | -
Fructose-bisphosphatase | D-Fructose 1,6-bisphosphate + H2O → D-Fructose 6-phosphate + Phosphate | cytosol | 3.1.3.11 | WP_005909073.1 or WP_008700365.1 | -
PEPCK re | GTP + Oxaloacetate → CO2 + GDP + Phosphoenolpyruvate | cytosol | 4.1.1.32 | WP_008700879.1 | -
Phosphoglycerate mutase | D-Glycerate 2-phosphate ⇌ 3-Phospho-D-glycerate | cytosol | 5.4.2.12 | WP_005911150.1 or WP_008700255.1 or WP_008701008.1 | -
1,4-alpha-glucan branching enzyme (glycogen -> bglycogen) | Glycogen → Branching glycogen | cytosol | 2.4.1.18 | WP_008795545.1 | -
Glycogen phosphorylase | Branching glycogen + Phosphate → D-Glucose 1-phosphate | cytosol | 2.4.1.1 | WP_008700623.1 | -
Glucose-1-phosphate adenylyltransferase | ATP + D-Glucose 1-phosphate + H+ → ADPglucose + Diphosphate | cytosol | 2.7.7.27 | WP_005909061.1 or WP_005909063.1 or WP_016361361.1 | -
Glycogen synthase (ADPGlc) | ADPglucose → ADP + Glycogen + H+ | cytosol | 2.4.1.21 | WP_008700621.1 | -
Glycogen phosphorylase | Glycogen + Phosphate → D-Glucose 1-phosphate | cytosol | - | WP_008700623.1 or WP_008795545.1 | -